trehalose degradation III in an organism or community that the file does not name
Subsystem of Fischerella-sp-NIES-3754 (paromita98/RECONSTRUCTION-OF-GENOME-SCALE-METABOLIC-MODEL), a genome-scale metabolic model of an organism or community that the file does not name. It holds 4 reactions and 2 genes.

1. trehalose 6-phosphate:phosphate b-D-glucosyltransferase, EC 2.4.1.216
   Phosphate + Trehalose 6-phosphate → D-glucose-6-phosphate + beta-D-Glucose 1-phosphate  (cytosol)
   Genes: NZ_AP017305_1_1009958_1012222 or NZ_AP017305_1_5229888_5227723

2. beta-D-Glucose 1-phosphate 1,6-phosphomutase, EC 5.4.2.6
   beta-D-Glucose 1-phosphate ⇌ beta-D-Glucose 6-phosphate  (cytosol)

3. trehalose 6-phosphate:phosphate b-D-glucosyltransferase, EC 2.4.1.216
   Phosphate + Trehalose 6-phosphate → beta-D-Glucose 1-phosphate + 6-O-phosphonato-alpha-D-glucopyranose  (cytosol)
   Genes: NZ_AP017305_1_1009958_1012222 or NZ_AP017305_1_5229888_5227723

4. trehalose 6-phosphate:phosphate beta-D-glucosyltransferase, EC 2.4.1.216
   Phosphate + Trehalose 6-phosphate → beta-D-Glucose 1-phosphate + beta-D-Glucose 6-phosphate  (cytosol)
   Genes: NZ_AP017305_1_1009958_1012222 or NZ_AP017305_1_5229888_5227723